PWY66-432 in an organism or community that the file does not name
Subsystem of Mergem of CHO translated to metanetx (mergem v1.1.0) (natJimenez/eukaryo_methods), a genome-scale metabolic model of an organism or community that the file does not name. It holds 11 reactions and 3 genes.

- H2O + a prothrombin => a peptide + a thrombin + a peptide in the cytosol. 3.4.21.6-RXN, no gene assigned.
- a factor VII + a tissue factor => a [tissue factor]-[coagulation factor VII] complex in the cytosol. RXN66-680, no gene assigned.
- a [tissue factor]-[coagulation factor VII] complex + H2O => a [tissue factor]-[coagulation factor VIIa] complex in the cytosol. 3.4.21.38-RXN, no gene assigned.
- a fibrinogen + 2 H2O => a fibrin + a fibrinopeptide A + a fibrinopeptide B in the cytosol. fibrinogen activation, encoded by gp_EGW__ZERO____THREE____NINE____THREE____FOUR______FOUR____SIX______ONE__.
- H2O + a factor X => a factor Xa in the cytosol. coagulation factor X activation, encoded by gp_EGV__NINE____SIX____FOUR____FIVE____FOUR______FOUR____SIX______ONE__.
- a factor Xa + a factor Va => a thrombinase complex in the cytosol. RXN66-682, no gene assigned.
- H2O + a factor IX => a factor IXa in the cytosol. 3.4.21.27-RXN, no gene assigned.
- a factor IXa + a factor VIIIa => a tenase complex in the cytosol. RXN66-683, no gene assigned.
- a factor VIII + H2O => a factor VIIIa in the cytosol. RXN66-681, no gene assigned.
- H2O + a factor V => a factor Va in the cytosol. 3.4.21.95-RXN, no gene assigned.
- H2O + a factor X => a factor Xa in the cytosol. coagulation factor X activation, encoded by gp_EGW__ZERO____SEVEN____TWO____FIVE____THREE______FOUR____SIX______ONE__.